1496.6003.PATRIC.KEGGprot.bhi (csbl/cdifficile_diet_interactions): Galactose metabolism
Organism: an organism or community that the file does not name
14 reactions and 42 genes.
The model file names no subsystems; reactions are grouped by the subsystem or pathway that their identifiers have in BiGG, VMH, KEGG or MetaCyc, so a group may be only a fragment of its pathway.
Identifiers like cac:CA_C2965 are KEGG genes, often of other species, which seem to stand in for this genome's matching genes.

reaction | equation | compartment | EC | gene rule | PMID
rxn15459_c: Protein-N(pai)-phosphohistidine:sugar N(pai)-phosphotransferase | beta-Lactose + Protein N-pros-phosphohistidine <-> Lactose-6-phosphate + Protein histidine | cytosol | 2.7.1.69 | cac:CA_C2965 or sez:Sez_0459 or cia:BEN51_10670 or sri:SELR_04240 or schr:DWB92_03165 or str:Sterm_3458 or sll:SLITO_v1c06890 or scv:A4G25_04595 or lalw:BTM29_10595 or str:Sterm_3457 or csb:CLSA_c41100 or san:gbs1330 or ssch:LH95_06740 or cbv:U729_2187 or erm:EYR00_14535 or roc:HF520_11835 | -
rxn06934_c: Protein-N(pai)-phosphohistidine:sugar N(pai)-phosphotransferase | Dulcose + Protein N-pros-phosphohistidine <-> Galactitol 1-phosphate + Protein histidine | cytosol | 2.7.1.69 | toc:Toce_1446 or cdf:CD630_22820 or cdf:CD630_10830 or cdf:CD630_23270 or cdf:CD630_22800 or cdf:CD630_23250 or pdc:CDIF630_00104 or cdf:CD630_00410 or cdf:CD630_00430 or cdf:CD630_22810 or cdf:CD630_23260 | -
rxn15728_c: Protein-N(pai)-phosphohistidine:N-Acetyl-D-galactosamine N(pai)-phosphotransferase | N-Acetyl-beta-D-galactosamine + Protein N-pros-phosphohistidine <-> N-Acetyl-D-galactosamine 6-phosphate + Protein histidine | cytosol | 2.7.1.69 | stea:C0679_02715 or arf:AR1Y2_0555 | -
rxn35560_c: Lactose galactohydrolase | H2O + beta-Lactose <-> beta D-Galactose + ALPHA-D-GLUCOSE | cytosol | 3.2.1.108 | mbas:ALGA_0699 | -
rxn33488_c: Sucrose Alpha-Glucohydrolase | H2O + Sucrose <-> D-Fructose + ALPHA-D-GLUCOSE | cytosol | 3.2.1.10, 3.2.1.20, 3.2.1.26 | bif:N288_07385 or bcoh:BC6307_05690 or cdf:CD630_04680 | -
rxn33560_c: Stachyose Fructohydrolase | Stachyose + H2O <-> Manninotriose + D-Fructose | cytosol | 3.2.1.26 | bcoh:BC6307_05690 | -
rxn31954_c: Raffinose Fructohydrolase | Melitose + H2O <-> Melibiose + D-Fructose | cytosol | 3.2.1.26 | bcoh:BC6307_05690 | -
rxn38829_c: 4-epimerase | UDP-glucose <-> UDP-galactose | cytosol | 5.1.3.2 | cdc:CD196_2555 | -
rxn00701_c: UDPglucose:alpha-D-galactose-1-phosphate uridylyltransferase | D-Galactose 1-phosphate + UDP-glucose <-> UDP-galactose + Glucose-1-phosphate | cytosol | 2.7.7.12 | cdf:CD630_13400 | -
rxn33087_c: ATP:D-tagatose-6-phosphate 1-phosphotransferase | D-Tagatose 6-phosphate + ATP <-> D-Tagatose 1,6-biphosphate + ADP + H+ | cytosol | 2.7.1.11, 2.7.1.144, 2.7.1.56 | cdf:CD630_34510 or cdf:CD630_31100 or pdc:CDIF630_03359 or cdf:CD630_33950 | -
rxn00787_c: D-Tagatose 1,6-Bisphosphate D-Glyceraldehyde-3-Phosphate-Lyase (Glycerone-Phosphate-Forming) | D-Tagatose 1,6-biphosphate <-> Glycerone-phosphate + Glyceraldehyde3-phosphate | cytosol | 4.1.2.40 | cdf:CD630_34480 or lgo:JCM16774_0618 or cdf:CD630_30740 | -
rxn32803_c: CTP:D-Tagatose 6-phosphate 1-phosphotransferase | CTP + D-Tagatose 6-phosphate <-> H+ + CDP + D-Tagatose 1,6-biphosphate | cytosol | 2.7.1.11 | pdc:CDIF630_03359 or cdf:CD630_33950 | -
rxn32571_c: ITP:D-Tagatose 6-phosphate 1-phosphotransferase | ITP + D-Tagatose 6-phosphate <-> H+ + IDP + D-Tagatose 1,6-biphosphate | cytosol | 2.7.1.11 | pdc:CDIF630_03359 or cdf:CD630_33950 | -
rxn32492_c: UTP:D-Tagatose 6-phosphate 1-phosphotransferase | UTP + D-Tagatose 6-phosphate <-> UDP + H+ + D-Tagatose 1,6-biphosphate | cytosol | 2.7.1.11 | pdc:CDIF630_03359 or cdf:CD630_33950 | -

Genes: cac:CA_C2965, sez:Sez_0459, cia:BEN51_10670, sri:SELR_04240, schr:DWB92_03165, str:Sterm_3458, sll:SLITO_v1c06890, scv:A4G25_04595, lalw:BTM29_10595, str:Sterm_3457, csb:CLSA_c41100, san:gbs1330, ssch:LH95_06740, cbv:U729_2187, erm:EYR00_14535, roc:HF520_11835, toc:Toce_1446, cdf:CD630_22820, cdf:CD630_10830, cdf:CD630_23270, cdf:CD630_22800, cdf:CD630_23250, pdc:CDIF630_00104, cdf:CD630_00410, cdf:CD630_00430, cdf:CD630_22810, cdf:CD630_23260, mbas:ALGA_0699, bif:N288_07385, bcoh:BC6307_05690, cdf:CD630_04680, stea:C0679_02715, arf:AR1Y2_0555, cdc:CD196_2555, cdf:CD630_34510, cdf:CD630_31100, pdc:CDIF630_03359, cdf:CD630_33950, cdf:CD630_34480, lgo:JCM16774_0618, cdf:CD630_30740, cdf:CD630_13400